817.86 (emmamglass/PATHGENN): Galactose metabolism
Organism: Bacteroides fragilis
21 reactions and 50 genes.
The model file names no subsystems; reactions are grouped by the subsystem or pathway that their identifiers have in BiGG, VMH, KEGG or MetaCyc, so a group may be only a fragment of its pathway.
The model names genes by KEGG entries, such as pgs:CPT03_12245. These are probably homologs, not this organism's own genes.

1. Lactose galactohydrolase (rxn35560_c), EC 3.2.1.108
   beta-Lactose + H2O ⇌ beta D-Galactose + ALPHA-D-GLUCOSE  (cytosol)
   Genes: pgs:CPT03_12245 or ctx:Clo1313_2861 or ttf:THTE_2820 or alus:STSP2_02529 or bfr:BF3244 or alus:STSP2_02465 or bcac:CGC64_03275 or bfs:BF9343_1591 or tsc:TSC_c19250 or luo:HHL09_23130 or vbl:L21SP4_02132 or bfs:BF9343_0029 or bfb:VU15_01205 or bfs:BF9343_0156 or ttj:TTHB032 or bfb:VU15_03025 or fgl:EM308_03155 or grc:GI584_08315 or bfs:BF9343_1733 or alus:STSP2_02551 or bfg:BF638R_3232 or pmw:B2K_29645 or bfb:VU15_03950 or lrs:PX52LOC_03356

2. Sucrose Alpha-Glucohydrolase (rxn33488_c), EC 3.2.1.10, 3.2.1.20, 3.2.1.26
   H2O + Sucrose ⇌ D-Fructose + ALPHA-D-GLUCOSE  (cytosol)
   Genes: bfs:BF9343_3216 or bfs:BF9343_3662 or bfg:BF638R_1401 or gwc:GWCH70_0704 or arb:A9P82_00655 or bfr:BF1323 or fln:FLA_4894 or mil:ML5_4286

3. Stachyose Fructohydrolase (rxn33560_c), EC 3.2.1.26
   H2O + Stachyose ⇌ D-Fructose + Manninotriose  (cytosol)
   Genes: mil:ML5_4286

4. Raffinose Fructohydrolase (rxn31954_c), EC 3.2.1.26
   H2O + Melitose ⇌ D-Fructose + Melibiose  (cytosol)
   Genes: mil:ML5_4286

5. Melibiose Galactohydrolase (rxn15139_c), EC 3.2.1.22
   Melibiose + H2O ⇌ alpha-D-Galactose + ALPHA-D-GLUCOSE  (cytosol)
   Genes: bfs:BF9343_0230 or sphn:BV902_06600 or bfs:BF9343_0475 or bfs:BF9343_4081 or bfs:BF9343_1347

6. R06070 (rxn38342_c), EC 3.2.1.-, 3.2.1.22
   H2O + Melitose ⇌ Sucrose + alpha-D-Galactose  (cytosol)
   Genes: bfs:BF9343_0230 or sphn:BV902_06600 or bfs:BF9343_0475 or bfs:BF9343_4081 or bfs:BF9343_1347

7. 1-alpha-D-Galactosyl-myo-inositol:sucrose (rxn33683_c), EC 2.4.1.82
   Sucrose + Galactinol ⇌ Melitose + L-Inositol  (cytosol)
   Genes: mas:Mahau_2006

8. 3-O-Alpha-D-Galactosyl-1D-Myo-Inositol Galactohydrolase (rxn34779_c), EC 3.2.1.22
   H2O + Galactinol ⇌ Galactose + L-Inositol  (cytosol)
   Genes: bfs:BF9343_0230 or sphn:BV902_06600 or bfs:BF9343_0475 or bfs:BF9343_4081 or bfs:BF9343_1347

9. Manninotriose Galactohydrolase (rxn34778_c), EC 3.2.1.22
   Manninotriose + H2O ⇌ Galactose + Melibiose  (cytosol)
   Genes: bfs:BF9343_0230 or sphn:BV902_06600 or bfs:BF9343_0475 or bfs:BF9343_4081 or bfs:BF9343_1347

10. Galactosylglycerol Galactohydrolase (rxn34772_c), EC 3.2.1.22
   Galactosylglycerol + H2O ⇌ Glycerol + Galactose  (cytosol)
   Genes: bfs:BF9343_0230 or sphn:BV902_06600 or bfs:BF9343_0475 or bfs:BF9343_4081 or bfs:BF9343_1347

11. Melibiitol Galactohydrolase (rxn34777_c), EC 3.2.1.22
   Melibiitol + H2O ⇌ Sorbitol + Galactose  (cytosol)
   Genes: bfs:BF9343_0230 or sphn:BV902_06600 or bfs:BF9343_0475 or bfs:BF9343_4081 or bfs:BF9343_1347

12. Epimelibiose Galactohydrolase (rxn34769_c), EC 3.2.1.22
   Epimelibiose + H2O ⇌ D-Mannose + Galactose  (cytosol)
   Genes: bfs:BF9343_0230 or sphn:BV902_06600 or bfs:BF9343_0475 or bfs:BF9343_4081 or bfs:BF9343_1347

13. Galactose Oxidase (rxn34771_c), EC 1.1.3.9
   H2O + O2 + Galactose → D-Galactonate + H2O2 + H+  (cytosol)
   Genes: sqz:FQU76_29710

14. ATP:D-galactose 1-phosphotransferase (rxn34770_c), EC 2.7.1.6
   ATP + Galactose ⇌ D-Galactose 1-phosphate + ADP + H+  (cytosol)
   Genes: bfr:BF1653

15. R03634 (rxn38341_c), EC 3.2.1.22
   Stachyose + H2O ⇌ Melitose + alpha-D-Galactose  (cytosol)
   Genes: bfs:BF9343_0230 or sphn:BV902_06600 or bfs:BF9343_0475 or bfs:BF9343_4081 or bfs:BF9343_1347

16. 4-epimerase (rxn38829_c), EC 5.1.3.2
   UDP-glucose ⇌ UDP-galactose  (cytosol)
   Genes: bvs:BARVI_07710 or bic:LMTR13_10810 or mdn:JT25_008190 or fcr:HYN56_01755 or bfb:VU15_06460 or bfr:BF2592 or dsx:GD604_01460

17. UDP-D-galactopyranose furanomutase (rxn00358_c), EC 5.4.99.9
   UDP-galactose ⇌ UDP-D-galacto-1,4-furanose  (cytosol)
   Genes: masw:AM586_07400

18. CTP:D-Tagatose 6-phosphate 1-phosphotransferase (rxn32803_c), EC 2.7.1.11
   D-Tagatose 6-phosphate + CTP ⇌ D-Tagatose 1,6-biphosphate + H+ + CDP  (cytosol)
   Genes: bfs:BF9343_3444

19. ITP:D-Tagatose 6-phosphate 1-phosphotransferase (rxn32571_c), EC 2.7.1.11
   ITP + D-Tagatose 6-phosphate ⇌ H+ + IDP + D-Tagatose 1,6-biphosphate  (cytosol)
   Genes: bfs:BF9343_3444

20. UTP:D-Tagatose 6-phosphate 1-phosphotransferase (rxn32492_c), EC 2.7.1.11
   UTP + D-Tagatose 6-phosphate ⇌ UDP + H+ + D-Tagatose 1,6-biphosphate  (cytosol)
   Genes: bfs:BF9343_3444

21. ATP:D-tagatose-6-phosphate 1-phosphotransferase (rxn33087_c), EC 2.7.1.11, 2.7.1.144, 2.7.1.56
   ATP + D-Tagatose 6-phosphate ⇌ ADP + H+ + D-Tagatose 1,6-biphosphate  (cytosol)
   Genes: bfs:BF9343_3444 or bfs:BF9343_0174